Biosynthesis of nucleotide sugars - Gemmobacter fulvus
KEGG pathway gfu01250
Organism: Gemmobacter fulvus (Prokaryotes > Bacteria > Alphaproteobacteria > Gemmobacter)
The steps and any description are KEGG's general ones. This genome's genes are matched to them by orthology.
Class: Pathway map

UDP-MurNAc biosynthesis, Fru-6P => UDP-MurNAc (module M00995, complete in this genome)
1) D-Fructose 6-phosphate => D-Glucosamine 6-phosphate. L-Glutamine + D-Fructose 6-phosphate <=> L-Glutamate + D-Glucosamine 6-phosphate (R00768, EC 2.6.1.16). Catalysed by glutamine---fructose-6-phosphate transaminase (isomerizing): glmS (KM031_04285), KM031_09185.
2) D-Glucosamine 6-phosphate => alpha-D-Glucosamine 1-phosphate. alpha-D-Glucosamine 1-phosphate <=> D-Glucosamine 6-phosphate (R02060, EC 5.4.2.10). Catalysed by phosphoglucosamine mutase: KM031_15995.
3) alpha-D-Glucosamine 1-phosphate => N-Acetyl-alpha-D-glucosamine 1-phosphate. Acetyl-CoA + alpha-D-Glucosamine 1-phosphate <=> CoA + N-Acetyl-alpha-D-glucosamine 1-phosphate (R05332, EC 2.3.1.157). Catalysed by bifunctional UDP-N-acetylglucosamine pyrophosphorylase / glucosamine-1-phosphate N-acetyltransferase: glmU (KM031_04280).
4) N-Acetyl-alpha-D-glucosamine 1-phosphate => UDP-N-acetyl-alpha-D-glucosamine. UTP + N-Acetyl-alpha-D-glucosamine 1-phosphate <=> Diphosphate + UDP-N-acetyl-alpha-D-glucosamine (R00416, EC 2.7.7.23). Catalysed by bifunctional UDP-N-acetylglucosamine pyrophosphorylase / glucosamine-1-phosphate N-acetyltransferase: glmU.
5) UDP-N-acetyl-alpha-D-glucosamine => UDP-N-acetyl-3-(1-carboxyvinyl)-D-glucosamine. Phosphoenolpyruvate + UDP-N-acetyl-alpha-D-glucosamine <=> UDP-N-acetyl-3-(1-carboxyvinyl)-D-glucosamine + Orthophosphate (R00660, EC 2.5.1.7). Catalysed by UDP-N-acetylglucosamine 1-carboxyvinyltransferase: murA (KM031_12455).
6) UDP-N-acetyl-3-(1-carboxyvinyl)-D-glucosamine => UDP-N-acetylmuramate. UDP-N-acetylmuramate + NAD+ <=> UDP-N-acetyl-3-(1-carboxyvinyl)-D-glucosamine + NADH + H+ (R03191, EC 1.3.1.98). Catalysed by UDP-N-acetylmuramate dehydrogenase: murB (KM031_13455). Alternatively: UDP-N-acetylmuramate + NADP+ <=> UDP-N-acetyl-3-(1-carboxyvinyl)-D-glucosamine + NADPH + H+ (R03192, EC 1.3.1.98). Catalysed by UDP-N-acetylmuramate dehydrogenase: murB.

dTDP-L-Rha biosynthesis, Glc-1P => dTDP-L-Rha (module M00793, complete in this genome)
1) D-Glucose 1-phosphate => dTDP-glucose. dTTP + D-Glucose 1-phosphate <=> Diphosphate + dTDP-glucose (R02328, EC 2.7.7.24). Catalysed by glucose-1-phosphate thymidylyltransferase: rfbA (KM031_21930), rfbA (KM031_22270).
2) dTDP-glucose => dTDP-4-oxo-6-deoxy-D-glucose. dTDP-glucose <=> dTDP-4-oxo-6-deoxy-D-glucose + H2O (R06513, EC 4.2.1.46). Catalysed by dTDP-glucose 4,6-dehydratase: rfbB (KM031_21940), rfbB (KM031_22280).
3) dTDP-4-oxo-6-deoxy-D-glucose <=> dTDP-4-dehydro-beta-L-rhamnose (R06514, EC 5.1.3.13). Catalysed by dTDP-4-dehydrorhamnose 3,5-epimerase: rfbC (KM031_21945), rfbC (KM031_22285).
4) dTDP-4-dehydro-beta-L-rhamnose => dTDP-L-rhamnose. dTDP-L-rhamnose + NADP+ <=> dTDP-4-dehydro-beta-L-rhamnose + NADPH + H+ (R02777, EC 1.1.1.133). Catalysed by dTDP-4-dehydrorhamnose reductase: rfbD (KM031_21935), rfbD (KM031_22275).

UDP-Glc biosynthesis, Glc => UDP-Glc (module M00549, complete in this genome)
1) alpha-D-Glucose => alpha-D-Glucose 6-phosphate. ATP + alpha-D-Glucose <=> ADP + alpha-D-Glucose 6-phosphate (R01786, EC 2.7.1.2). Catalysed by glucokinase: KM031_00310.
2) alpha-D-Glucose 6-phosphate => D-Glucose 1-phosphate. D-Glucose 1-phosphate <=> alpha-D-Glucose 6-phosphate (R00959, EC 5.4.2.2). Catalysed by phosphoglucomutase: KM031_00270.
3) D-Glucose 1-phosphate => UDP-glucose. UTP + D-Glucose 1-phosphate <=> Diphosphate + UDP-glucose (R00289, EC 2.7.7.9). Catalysed by UTP--glucose-1-phosphate uridylyltransferase: galU (KM031_10600), KM031_20230.

GDP-Man biosynthesis, Fru-6P => GDP-Man (module M01000, complete in this genome)
1) D-Fructose 6-phosphate <=> D-Mannose 6-phosphate. D-Mannose 6-phosphate <=> D-Fructose 6-phosphate (R00772, EC 5.3.1.8). Catalysed by mannose-1-phosphate guanylyltransferase / mannose-6-phosphate isomerase: KM031_21865; mannose-6-phosphate isomerase: KM031_22245.
2) D-Mannose 6-phosphate <=> D-Mannose 1-phosphate (R01818, EC 5.4.2.8). Catalysed by phosphomannomutase: KM031_21900.
3) D-Mannose 1-phosphate => GDP-mannose. GTP + D-Mannose 1-phosphate <=> Diphosphate + GDP-mannose (R00885, EC 2.7.7.13). Catalysed by mannose-1-phosphate guanylyltransferase / mannose-6-phosphate isomerase: KM031_21865.

GDP-L-Fuc biosynthesis, GDP-Man => GDP-L-Fuc (module M01016, complete in this genome)
1) GDP-mannose => GDP-4-dehydro-6-deoxy-D-mannose. GDP-mannose <=> GDP-4-dehydro-6-deoxy-D-mannose + H2O (R00888, EC 4.2.1.47). Catalysed by GDPmannose 4,6-dehydratase: gmd (KM031_21850).
2) GDP-4-dehydro-6-deoxy-D-mannose => GDP-L-fucose. GDP-L-fucose + NADP+ <=> GDP-4-dehydro-6-deoxy-D-mannose + NADPH + H+ (R05692, EC 1.1.1.271). Catalysed by GDP-L-fucose synthase: KM031_21860.

UDP-GlcA/GalA biosynthesis, UDP-Glc => UDP-GlcA => UDP-GalA (module M00999, complete in this genome)
1) UDP-glucose => UDP-glucuronate. UDP-glucose + H2O + 2 NAD+ <=> UDP-glucuronate + 2 NADH + 2 H+ (R00286, EC 1.1.1.22). Catalysed by UDPglucose 6-dehydrogenase: KM031_05700.
2) UDP-glucuronate <=> UDP-D-galacturonate (R01385, EC 5.1.3.6). Catalysed by UDP-glucuronate 4-epimerase: KM031_05340.

UDP-Galf biosynthesis, UDP-Glc => UDP-Galf (module M01004, complete in this genome)
1) UDP-glucose <=> UDP-alpha-D-galactose (R00291, EC 5.1.3.2). Catalysed by UDP-glucose 4-epimerase: galE (KM031_21985).
2) UDP-alpha-D-galactose <=> UDP-alpha-D-galactofuranose (R00505, EC 5.4.99.9). Catalysed by UDP-galactopyranose mutase: glf (KM031_09200).

CMP-KDO biosynthesis, ribulose-5P => CMP-KDO (module M00063, partly present)
1) D-Ribulose 5-phosphate => D-Arabinose 5-phosphate. D-Arabinose 5-phosphate <=> D-Ribulose 5-phosphate (R01530, EC 5.3.1.13). Catalysed by arabinose-5-phosphate isomerase: KM031_10650.
2) D-Arabinose 5-phosphate => 3-Deoxy-D-manno-octulosonate 8-phosphate. 3-Deoxy-D-manno-octulosonate 8-phosphate + Orthophosphate <=> Phosphoenolpyruvate + D-Arabinose 5-phosphate + H2O (R03254, EC 2.5.1.55). Catalysed by 2-dehydro-3-deoxyphosphooctonate aldolase (KDO 8-P synthase): kdsA (KM031_01285).
3) 3-Deoxy-D-manno-octulosonate 8-phosphate => 3-Deoxy-D-manno-octulosonate. Reaction R03350. No gene is listed for this step.
4) 3-Deoxy-D-manno-octulosonate => CMP-3-deoxy-D-manno-octulosonate. CTP + 3-Deoxy-D-manno-octulosonate <=> Diphosphate + CMP-3-deoxy-D-manno-octulosonate (R03351, EC 2.7.7.38). Catalysed by 3-deoxy-manno-octulosonate cytidylyltransferase (CMP-KDO synthetase): KM031_10590.

ADP-LDmanHep biosynthesis, sedoheptulose-7P => ADP-LDmanHep (module M00064, partly present)
1) Sedoheptulose 7-phosphate => D-glycero-beta-D-manno-Heptose 7-phosphate. Reaction R05645. No gene is listed for this step.
2) D-glycero-beta-D-manno-Heptose 7-phosphate => D-glycero-beta-D-manno-Heptose 1,7-bisphosphate. ATP + D-glycero-beta-D-manno-Heptose 7-phosphate <=> ADP + D-glycero-beta-D-manno-Heptose 1,7-bisphosphate (R05646, EC 2.7.1.167). Catalysed by D-beta-D-heptose 7-phosphate kinase / D-beta-D-heptose 1-phosphate adenosyltransferase: rfaE1 (KM031_22255).
3) D-glycero-beta-D-manno-Heptose 1,7-bisphosphate => D-glycero-beta-D-manno-Heptose 1-phosphate. D-glycero-beta-D-manno-Heptose 1,7-bisphosphate + H2O <=> D-glycero-beta-D-manno-Heptose 1-phosphate + Orthophosphate (R05647, EC 3.1.3.82). Catalysed by D-glycero-D-manno-heptose 1,7-bisphosphate phosphatase: KM031_22250.
4) D-glycero-beta-D-manno-Heptose 1-phosphate => ADP-D-glycero-beta-D-manno-heptose. ATP + D-glycero-beta-D-manno-Heptose 1-phosphate <=> Diphosphate + ADP-D-glycero-beta-D-manno-heptose (R05644, EC 2.7.7.70). Catalysed by D-beta-D-heptose 7-phosphate kinase / D-beta-D-heptose 1-phosphate adenosyltransferase: rfaE1.
5) ADP-D-glycero-beta-D-manno-heptose => ADP-L-glycero-beta-D-manno-heptose. Reaction R05176. No gene is listed for this step.

UDP-MurNAc biosynthesis, anhMurNAc => UDP-MurNAc (module M00996, partly present)
1) 1,6-Anhydro-N-acetyl-beta-muramate => N-Acetylmuramic acid 6-phosphate. ATP + 1,6-Anhydro-N-acetyl-beta-muramate + H2O <=> ADP + N-Acetylmuramic acid 6-phosphate (R12755, EC 2.7.1.170). Catalysed by anhydro-N-acetylmuramic acid kinase: KM031_01950.
2) N-Acetylmuramic acid 6-phosphate => N-Acetylmuramate. Reaction R11785. No gene is listed for this step.
3) N-Acetylmuramate => N-Acetylmuramic acid alpha-1-phosphate. N-Acetylmuramate + ATP <=> N-Acetylmuramic acid alpha-1-phosphate + ADP (R11024, EC 2.7.1.221). Catalysed by N-acetylmuramate 1-kinase: KM031_09360.
4) N-Acetylmuramic acid alpha-1-phosphate => UDP-N-acetylmuramate. N-Acetylmuramic acid alpha-1-phosphate + UTP <=> UDP-N-acetylmuramate + Diphosphate (R11025, EC 2.7.7.99). Catalysed by N-acetyl-alpha-D-muramate 1-phosphate uridylyltransferase: KM031_09355.

Further reactions
* D-glycero-alpha-D-manno-Heptose 1,7-bisphosphate => D-glycero-alpha-D-manno-Heptose 1-phosphate. D-glycero-alpha-D-manno-Heptose 1,7-bisphosphate + H2O <=> D-glycero-alpha-D-manno-Heptose 1-phosphate + Orthophosphate (R09771, EC 3.1.3.83). Catalysed by D-glycero-D-manno-heptose 1,7-bisphosphate phosphatase: KM031_22250.
* D-Glucose 1-phosphate => ADP-glucose. ATP + D-Glucose 1-phosphate <=> Diphosphate + ADP-glucose (R00948, EC 2.7.7.27). Catalysed by glucose-1-phosphate adenylyltransferase: glgC (KM031_00255), KM031_19880.
* alpha-D-Glucose 6-phosphate <=> D-Fructose 6-phosphate (R13199, EC 5.3.1.9). Catalysed by glucose-6-phosphate isomerase: pgi (KM031_01130).
* UDP-L-arabinose <=> UDP-L-arabinofuranose (R09009, EC 5.4.99.9). Catalysed by UDP-galactopyranose mutase: glf.
* N-Acetyl-D-glucosamine => N-Acetyl-alpha-D-glucosamine 1-phosphate. N-Acetyl-D-glucosamine + ATP <=> N-Acetyl-alpha-D-glucosamine 1-phosphate + ADP (R08968, EC 2.7.1.162, 2.7.1.-). Catalysed by N-acetylmuramate 1-kinase: KM031_09360.
* D-Fructose => D-Fructose 6-phosphate. ATP + D-Fructose <=> ADP + D-Fructose 6-phosphate (R00760, EC 2.7.1.4). Catalysed by fructokinase: KM031_05225.

Modules complete in this genome
* UDP-Glc biosynthesis, Glc => UDP-Glc (M00549)
* dTDP-L-Rha biosynthesis, Glc-1P => dTDP-L-Rha (M00793)
* UDP-GlcNAc biosynthesis, prokaryotes, Fru-6P => UDP-GlcNAc (M00909)
* UDP-MurNAc biosynthesis, Fru-6P => UDP-MurNAc (M00995)
* GDP-L-Fuc biosynthesis, GDP-Man => GDP-L-Fuc (M01016)
* UDP-GlcA/GalA biosynthesis, UDP-Glc => UDP-GlcA => UDP-GalA (M00999)
* UDP-Galf biosynthesis, UDP-Glc => UDP-Galf (M01004)
* GDP-Man biosynthesis, Fru-6P => GDP-Man (M01000)
